Limonene and pinene degradation in Clostridioides difficile BI1
Subsystem of Clostridium_difficile_BI1_SEED_model (emmamglass/reconstructor), a genome-scale metabolic model of Clostridioides difficile BI1. It holds 3 reactions and 2 genes.
The model file names no subsystems; reactions are grouped by the subsystem or pathway that their identifiers have in BiGG, VMH, KEGG or MetaCyc, so a group may be only a fragment of its pathway.

1. trans-2-Methyl-5-isopropylhexa-2,5-dienal dehydrogenase, EC 1.2.1.-
   H2O + NAD + trans-2-Methyl-5-isopropylhexa-2,5-dienal <=> NADH + 2 H+ + trans-2-Methyl-5-isopropylhexa-2,5-dienoic acid  (cytosol_0)
   Genes: fig|699034.5.peg.3250

2. cis-2-Methyl-5-isopropylhexa-2,5-dienal dehydrogenase, EC 1.2.1.-
   H2O + NAD + cis-2-Methyl-5-isopropylhexa-2,5-dienal <=> NADH + 2 H+ + cis-2-Methyl-5-isopropylhexa-2,5-dienoic acid  (cytosol_0)
   Genes: fig|699034.5.peg.3250

3. rxn04238, EC 3.7.1.-
   H2O + 4-Isopropenyl-2-oxy-cyclohexanecarboxyl-CoA <=> H+ + 3-Isopropenylpimelyl-CoA  (cytosol_0)
   Genes: fig|699034.5.peg.3420

Genes: fig|699034.5.peg.3250, fig|699034.5.peg.3420